NAD metabolism in Aerococcus viridans ATCC 11563
Subsystem of AGORA2 Aerococcus viridans ATCC 11563, a genome-scale metabolic model of Aerococcus viridans ATCC 11563, version 2.01. It holds 10 reactions and 8 genes.

- ATP + NAD+ -> ADP + H+ + NADP+ in the cytosol. NAD Kinase (EC 2.7.1.23), encoded by g.2789.peg.90.
- dTTP + NAD+ -> dTDP + H+ + NADP+ in the cytosol. NAD kinase (dTTP) (EC 2.7.1.23), encoded by g.2789.peg.90.
- ATP + H+ + NMN -> NAD+ + Diphosphate in the cytosol. nicotinamide-nucleotide adenylyltransferase (EC 2.7.7.1, 2.7.7.18), encoded by g.2789.peg.895.
- ADP + H+ + NMN -> ATP + N-Ribosylnicotinamide in the cytosol. NMN phosphatase (EC 3.1.3.2), encoded by g.2789.peg.373.
- H2O + Nicotinamide -> Nicotinate + Ammonium in the cytosol. nicotinamidase (EC 3.5.1.19), encoded by g.2789.peg.1322.
- H+ + Nicotinate + 5-Phospho-alpha-D-ribose 1-diphosphate -> Nicotinate D-ribonucleotide + Diphosphate in the cytosol. NAPRTase (EC 2.4.2.11), encoded by g.2789.peg.901.
- ATP + H+ + Nicotinate D-ribonucleotide -> Deamino-NAD+ + Diphosphate in the cytosol. Nicotinate-Nucleotide Adenylyltransferase (EC 2.7.7.1, 2.7.7.18), encoded by 655812.3.1612.peg.
- ATP + Deamino-NAD+ + Ammonium -> AMP + H+ + NAD+ + Diphosphate in the cytosol. NAD synthase (nh3) (EC 6.3.1.5, 6.3.5.1), encoded by 655812.3.1466.peg.
- 5,6-Dimethylbenzimidazole + Nicotinate D-ribonucleotide -> N1-(5-Phospho-alpha-D-ribosyl)-5,6-dimethylbenzimidazole + H+ + Nicotinate in the cytosol. Nicotinate-nucleotide dimethylbenzimidazole phosphoribosyltransferase (EC 2.4.2.21), no gene assigned.
- Hydrogen peroxide + H+ + NADH -> 2 H2O + NAD+ in the cytosol. NADH peroxidase, encoded by g.2789.peg.1110 or g.2789.peg.1110.

Genes: g.2789.peg.90, 655812.3.1466.peg, g.2789.peg.901, g.2789.peg.895, g.2789.peg.373, g.2789.peg.1322, 655812.3.1612.peg, g.2789.peg.1110